One subsystem of 1680.104 (emmamglass/ProbioticsAndWomensHealth), a genome-scale metabolic model of Bifidobacterium adolescentis: 10 reactions and 14 genes.
The model file names no subsystems; reactions are grouped by the subsystem or pathway that their identifiers have in BiGG, VMH, KEGG or MetaCyc, so a group may be only a fragment of its pathway.
Identifiers like badl:BADO_1422 are KEGG genes, often of other species, which seem to stand in for this genome's matching genes.

1. (S)-2,3,4,5-tetrahydropyridine-2,6-dicarboxylate:NAD(P)+ oxidoreductase, EC 1.3.1.26
   tetrahydrodipicolinate + NAD <=> Dihydrodipicolinate + NADH + H+  (cytosol)
   Genes: badl:BADO_1422

2. (S)-2,3,4,5-tetrahydropyridine-2,6-dicarboxylate:NAD(P)+ oxidoreductase, EC 1.3.1.26
   NADP + tetrahydrodipicolinate <=> NADPH + H+ + Dihydrodipicolinate  (cytosol)
   Genes: badl:BADO_1422

3. 2-Aminoadipic Aminotransferase, EC 2.6.1.39
   L-2-Aminoadipate + 2-Oxoglutarate <=> 2-Oxoadipate + L-Glutamate  (cytosol)
   Genes: dgi:Desgi_0526 or sti:Sthe_2225 or bpro:PMF13cell1_04093

4. N-Succinyl-L-2,6-Diaminoheptanedioate:2-Oxoglutarate Amino-Transferase, EC 2.6.1.17
   N-Succinyl-L-2,6-diaminopimelate + 2-Oxoglutarate <=> L-Glutamate + N-Succinyl-L-2-amino-6-oxopimelate  (cytosol)
   Genes: bado:BBMN23_1061

5. Succinyl-Coa:2,3,4,5-Tetrahydropyridine-2,6-Dicarboxylate N-Succinyltransferase, EC 2.3.1.117
   H2O + Succinyl-CoA + tetrahydrodipicolinate <=> N-Succinyl-L-2-amino-6-oxopimelate + CoA  (cytosol)
   Genes: bad:BAD_0461

6. N-Succinyl-LL-2,6-diaminoheptanedioate amidohydrolase, EC 3.5.1.18
   N-Succinyl-L-2,6-diaminopimelate + H2O <=> LL-2,6-Diaminopimelate + Succinate  (cytosol)
   Genes: strn:SNAG_1753 or badl:BADO_0247

7. DAPE, EC 5.1.1.7
   LL-2,6-Diaminopimelate <=> meso-2,6-Diaminopimelate  (cytosol)
   Genes: bad:BAD_1167

8. DAP-decarboxylase, EC 4.1.1.20
   meso-2,6-Diaminopimelate + H+ => L-Lysine + CO2  (cytosol)
   Genes: badl:BADO_1614

9. Udp-N-Acetylmuramoyl-L-Alanyl-D-Glutamate:(L)-Meso-2,6-Diaminoheptanedioate Gamma-Ligase (Adp-Forming), EC 6.3.2.13
   ATP + meso-2,6-Diaminopimelate + UDP-N-acetylmuramoyl-L-alanyl-D-glutamate => UDP-N-acetylmuramoyl-L-alanyl-D-gamma-glutamyl-meso-2-6-diaminopimelate + ADP + Phosphate + H+  (cytosol)
   Genes: bado:BBMN23_1230 or sclf:BB341_21610

10. UDP-N-acetylmuramoyl-L-alanyl-D-glutamyl-meso-2,6-diaminopimeloyl-D-alanyl-D-alanine synthetase, EC 6.3.2.10, 6.3.2.15
   ATP + Ala-Ala + UDP-N-acetylmuramoyl-L-alanyl-D-gamma-glutamyl-meso-2-6-diaminopimelate <=> ADP + Phosphate + H+ + UDP-N-acetylmuramoyl-L-alanyl-D-glutamyl-6-carboxy-L-lysyl-D-alanyl- D-alanine  (cytosol)
   Genes: bado:BBMN23_1249 or thu:AC731_011185

Genes: badl:BADO_1422, dgi:Desgi_0526, sti:Sthe_2225, bpro:PMF13cell1_04093, bad:BAD_0461, badl:BADO_1614, bado:BBMN23_1061, strn:SNAG_1753, badl:BADO_0247, bado:BBMN23_1230, sclf:BB341_21610, bad:BAD_1167, bado:BBMN23_1249, thu:AC731_011185

Subsystem: Lysine biosynthesis